One subsystem of 23974 (SBRG/Pseudomonas_putida_GEMs), a genome-scale metabolic model of an organism or community that the file does not name: 34 reactions and 22 genes.
The model file names no subsystems; reactions are grouped by the subsystem or pathway that their identifiers have in BiGG, VMH, KEGG or MetaCyc, so a group may be only a fragment of its pathway.

reaction | equation | compartment | EC | gene rule | PMID
L Aspartate 3 hydroxylase | 2-Oxoglutarate + L-Aspartate + O2 => Erythro 3 HydroxyL aspartate + CO2 + Succinate | cytosol | - | PP_4222 | -
ferribactin synthase P putida specific | L-2,4-Diaminobutanoate + Erythro 3 HydroxyL aspartate + L-Aspartate + Glycine + N5 hydroxyL ornithine + Ornithine + L-Serine => Ferribactin Pputida KT2440 specific + 6 H2O | cytosol | - | PP_4219 and PP_4243 and PP_4221 and PP_4220 | -
carboxymycobactin transport via ABC system periplasm | ATP [cytosol] + Iron(III) chelated carboxymycobactin T (R=8 carbon, final carbon is carboxyl group) [compartment p] + H2O [cytosol] => ADP [cytosol] + Iron(III) chelated carboxymycobactin T (R=8 carbon, final carbon is carboxyl group) [cytosol] + H+ [cytosol] + Phosphate [cytosol] | several | - | PP_2417 and PP_2416 and PP_2418 | -
carboxymycobactin reductase fadh | FADH2 + 2 Iron(III) chelated carboxymycobactin T (R=8 carbon, final carbon is carboxyl group) => 2 Carboxymycobactin T (R=8 carbon, final carbon is carboxyl group) + FAD + 2 Fe2+ + 2 H+ | cytosol | - | - | -
carboxymycobactin secretion to periplasm | Carboxymycobactin T (R=8 carbon, final carbon is carboxyl group) [cytosol] + H+ [compartment p] => Carboxymycobactin T (R=8 carbon, final carbon is carboxyl group) [compartment p] + H+ [cytosol] | several | - | - | -
carboxymycobactin secretion to extracellular | Carboxymycobactin T (R=8 carbon, final carbon is carboxyl group) [compartment p] + H+ [compartment p] => Carboxymycobactin T (R=8 carbon, final carbon is carboxyl group) [extracellular space] + H+ [cytosol] | several | - | - | -
carboxymycobactin Fe loading reaction spontaneous | Carboxymycobactin T (R=8 carbon, final carbon is carboxyl group) + Iron (Fe3+) => Iron(III) chelated carboxymycobactin T (R=8 carbon, final carbon is carboxyl group) | extracellular space | - | PP_s0001 | -
carboxymycobactin reductase fmn | 2 Iron(III) chelated carboxymycobactin T (R=8 carbon, final carbon is carboxyl group) + Reduced FMN => 2 Carboxymycobactin T (R=8 carbon, final carbon is carboxyl group) + 2 Fe2+ + FMN + 2 H+ | cytosol | - | - | -
iron transport from ferric dicitrate via ABC system periplasm | ATP [cytosol] + Fe(III)dicitrate [compartment p] + H2O [cytosol] => ADP [cytosol] + Fe(III)dicitrate [cytosol] + H+ [cytosol] + Phosphate [cytosol] | several | - | PP_2417 and PP_2416 and PP_2418 | -
Ferric dicitrate chelation | 2 Citrate + Iron (Fe3+) <=> Fe(III)dicitrate | cytosol | - | PP_s0001 | -
Ferric dicitrate reductase frxr 42 | Ferredoxin (reduced form 4:2) + 2 Fe(III)dicitrate => 4 Citrate + Ferredoxin (oxidized form 4:2) + 2 Fe2+ | cytosol | - | PP_1638 | -
ferredoxin oxidoreductase | Ferredoxin (reduced form 4:2) + H+ + NADP+ <=> Ferredoxin (oxidized form 4:2) + NADPH | cytosol | - | (PP_1625 and PP_1638) or (PP_1625 and PP_4646) | -
ferredoxin oxidoreductase | Ferredoxin (reduced form 4:2) + H+ + NAD+ <=> Ferredoxin (oxidized form 4:2) + NADH | cytosol | - | PP_1625 and PP_4646 | -
Ferric dicitrate reductase frxr 22 | Ferredoxin oxided form 2Fe 2S + Fe(III)dicitrate => 2 Citrate + Ferredoxin oxided form 2Fe 2S + Fe2+ | cytosol | - | PP_0847 and PP_4646 | -
ferredoxin oxidoreductase | 2 Ferredoxin oxided form 2Fe 2S + H+ + NADP+ <=> 2 Ferredoxin oxided form 2Fe 2S + NADPH | cytosol | - | PP_0847 and PP_4646 | -
ferredoxin oxidoreductase | 2 Ferredoxin oxided form 2Fe 2S + H+ + NAD+ <=> 2 Ferredoxin oxided form 2Fe 2S + NADH | cytosol | - | PP_0847 and PP_4646 | -
Ferric dicitrate reductase fmn | 2 Fe(III)dicitrate + Reduced FMN => 4 Citrate + 2 Fe2+ + FMN + 2 H+ | cytosol | - | PP_1638 or PP_4646 | -
Ferric dicitrate reductase flxr | Fe(III)dicitrate + Flavodoxin reduced => 2 Citrate + Fe2+ + Flavodoxin semi oxidized | cytosol | - | PP_1638 and PP_4628 | -
flavodoxin reductase NADPH | 2 Flavodoxin semi oxidized + NADPH => 2 Flavodoxin reduced + H+ + NADP+ | cytosol | - | PP_1638 and PP_4628 | -
Ferrypyoverdine dissociation reduction | Ferrypyoverdine <=> Fe2+ + Pyoverdine | compartment p | - | - | -
Ferrypyoverdine dissociation reduction Pputida specific | 2 Ferrypyoverdine P putida KT2440 specific + Reduced pyrroloquinoline-quinone <=> 2 Fe2+ + 2 H+ + Pyrroloquinoline-quinone + 2 Pyoverdine P putida specific | compartment p | - | - | -
Pyoverdine export system | ATP [cytosol] + H2O [cytosol] + Pyoverdine P putida specific [compartment p] => ADP [cytosol] + H+ [cytosol] + Phosphate [cytosol] + Pyoverdine P putida specific [extracellular space] | several | - | PP_4211 and PP_4209 and PP_4210 | -
Ferripyoverdine complex formation P putida KT2440 specific | Iron (Fe3+) + Pyoverdine P putida specific <=> Ferrypyoverdine P putida KT2440 specific | extracellular space | - | PP_s0001 | -
Pyoverdine export system | ATP [cytosol] + H2O [cytosol] + Pyoverdine [compartment p] => ADP [cytosol] + H+ [cytosol] + Phosphate [cytosol] + Pyoverdine [extracellular space] | several | - | PP_4211 and PP_4209 and PP_4210 | -
Ferripyoverdine complex formation | Iron (Fe3+) + Pyoverdine <=> Ferrypyoverdine | extracellular space | - | PP_s0001 | -
mycobactin transport via ABC system periplasm | ATP [cytosol] + Iron III chelated mycobactin T [compartment p] + H2O [cytosol] => ADP [cytosol] + Iron III chelated mycobactin T [cytosol] + H+ [cytosol] + Phosphate [cytosol] | several | - | PP_2417 and PP_2416 and PP_2418 | -
mycobactin reductase fadh | FADH2 + 2 Iron III chelated mycobactin T => FAD + 2 Fe2+ + 2 H+ + 2 Mycobactin T | cytosol | - | - | -
mycobactin secretion to periplasm | H+ [compartment p] + Mycobactin T [cytosol] => H+ [cytosol] + Mycobactin T [compartment p] | several | - | - | -
mycobactin secretion to extracellular | H+ [compartment p] + Mycobactin T [compartment p] => H+ [cytosol] + Mycobactin T [extracellular space] | several | - | - | -
mycobactin Fe loading reaction spontaneous | Iron (Fe3+) + Mycobactin T => Iron III chelated mycobactin T | extracellular space | - | PP_s0001 | -
mycobactin reductase fmn | 2 Iron III chelated mycobactin T + Reduced FMN => 2 Fe2+ + FMN + 2 H+ + 2 Mycobactin T | cytosol | - | - | -
L ornithine 5 monooxygenase | NADH + O2 + Ornithine => H2O + N5 hydroxyL ornithine + NAD+ | cytosol | - | pvdA [PP_3796] | -
Pyoverdine maduration I | Ferribactin Pputida KT2440 specific => Pyoverdine precursor I | compartment p | - | PP_4214 and PP_4215 and PP_4212 | -
Pyoverdine maduration 2 | Pyoverdine precursor I => Pyoverdine P putida specific | compartment p | - | PP_4213 | -

Genes: PP_4222, PP_2417, PP_2416, PP_2418, PP_s0001, PP_4219, PP_4243, PP_4221, PP_4220, PP_1638, PP_0847, PP_4646, PP_4628, PP_1625, pvdA, PP_4211, PP_4209, PP_4210, PP_4214, PP_4215, PP_4212, PP_4213

Subsystem: Iron uptake and metabolism